# Arginine biosynthesis - Francisella tularensis subsp. tularensis FSC198
KEGG pathway ftf00220
Organism: Francisella tularensis subsp. tularensis FSC198 (Prokaryotes > Bacteria > other Gammaproteobacteria > Francisella)
Genes are placed on KEGG's reference pathway by orthology. The organism may not use every step.
Class: Metabolism > Amino acid metabolism

Reactions:
- Ammonia => L-Glutamine. ATP + L-Glutamate + Ammonia <=> ADP + Orthophosphate + L-Glutamine (R00253, EC 6.3.1.2). Catalysed by glutamine synthetase: glnA (FTF0196c).
- L-Glutamine => Carbamoyl phosphate. 2 ATP + L-Glutamine + HCO3- + H2O <=> 2 ADP + Orthophosphate + L-Glutamate + Carbamoyl phosphate (R00575, EC 6.3.5.5). Catalysed by carbamoyl-phosphate synthase large subunit: carB (FTF1664); carbamoyl-phosphate synthase small subunit: carA (FTF1663).
- L-Glutamate <=> Ammonia. L-Glutamate + NADP+ + H2O <=> 2-Oxoglutarate + Ammonia + NADPH + H+ (R00248, EC 1.4.1.4). Catalysed by glutamate dehydrogenase (NADP+): gdh (FTF0380c).
- L-Glutamine => Ammonia. L-Glutamine + H2O <=> L-Glutamate + Ammonia (R00256, EC 3.5.1.2, 6.3.5.5). Catalysed by glutaminase: FTF0195c; carbamoyl-phosphate synthase large subunit: carB; carbamoyl-phosphate synthase small subunit: carA.
- 2-Oxoglutarate => L-Glutamate. L-Aspartate + 2-Oxoglutarate <=> Oxaloacetate + L-Glutamate (R00355, EC 2.6.1.1). Catalysed by aspartate aminotransferase: aspC2 (FTF1165c), aspC1 (FTF0884c).
